Pathway: Phosphonate and phosphinate metabolism - Pseudomonas aeruginosa UCBPP-PA14
KEGG pathway pau00440
Organism: Pseudomonas aeruginosa UCBPP-PA14 (Prokaryotes > Bacteria > other Gammaproteobacteria > Pseudomonas)
Genes are placed on KEGG's reference pathway by orthology. The organism may not use every step.
Class: Metabolism > Metabolism of other amino acids

## Reactions
  Phosphonoacetaldehyde => Acetaldehyde. Phosphonoacetaldehyde + H2O <=> Acetaldehyde + Orthophosphate (R00747, EC 3.11.1.1). Catalysed by phosphonoacetaldehyde hydrolase: phnX (PA14_47280).
  Methylphosphonate => alpha-D-Ribose 1-methylphosphonate 5-triphosphate. ATP + Methylphosphonate <=> alpha-D-Ribose 1-methylphosphonate 5-triphosphate + Adenine (R10185, EC 2.7.8.37). Catalysed by alpha-D-ribose 1-methylphosphonate 5-triphosphate synthase subunit PhnL: phnL (PA14_20420); alpha-D-ribose 1-methylphosphonate 5-triphosphate synthase subunit PhnI: phnI (PA14_20380); alpha-D-ribose 1-methylphosphonate 5-triphosphate synthase subunit PhnH: phnH (PA14_20370); alpha-D-ribose 1-methylphosphonate 5-triphosphate synthase subunit PhnG: phnG (PA14_20360).
  alpha-D-Ribose 1-methylphosphonate 5-triphosphate => alpha-D-Ribose 1-methylphosphonate 5-phosphate. alpha-D-Ribose 1-methylphosphonate 5-triphosphate + H2O <=> alpha-D-Ribose 1-methylphosphonate 5-phosphate + Diphosphate (R10186, EC 3.6.1.63). Catalysed by alpha-D-ribose 1-methylphosphonate 5-triphosphate diphosphatase: phnM (PA14_20430).
  alpha-D-Ribose 1-methylphosphonate 5-phosphate => Methane + alpha-D-Ribose 1,2-cyclic phosphate 5-phosphate. alpha-D-Ribose 1-methylphosphonate 5-phosphate + S-Adenosyl-L-methionine + Reduced acceptor <=> alpha-D-Ribose 1,2-cyclic phosphate 5-phosphate + Methane + L-Methionine + 5'-Deoxyadenosine + Acceptor (R10204, EC 4.7.1.1). Catalysed by alpha-D-ribose 1-methylphosphonate 5-phosphate C-P lyase: phnJ (PA14_20390).
  alpha-D-Ribose 1,2-cyclic phosphate 5-phosphate => D-Ribose 1,5-bisphosphate. alpha-D-Ribose 1,2-cyclic phosphate 5-phosphate + H2O <=> D-Ribose 1,5-bisphosphate (R10205, EC 3.1.4.55). Catalysed by phosphoribosyl 1,2-cyclic phosphate phosphodiesterase: phnP (PA14_20450).
  2-Aminoethylphosphonate => Phosphonoacetaldehyde. 2-Aminoethylphosphonate + Pyruvate <=> Phosphonoacetaldehyde + L-Alanine (R04152, EC 2.6.1.37). Catalysed by 2-aminoethylphosphonate-pyruvate transaminase: phnW (PA14_47300).
